iSynCJ816.old2 (knicos/synechocystis): Oxidative phosphorylation
Organism: Synechocystis sp. PCC 6803
21 reactions and 102 genes.

reaction | equation | compartment | EC | gene rule | PMID
PPA: inorganic diphosphatase | H2O + Diphosphate → H+ + 2 Orthophosphate | cytosol | 3.6.1.1 | slr1622 | -
PPK2r: polyphosphate kinase | ATP + Diphosphate ⇌ ADP + Triphosphate | cytosol | 2.7.4.1 | sll0290 | -
PPK1r: polyphosphate kinase | ATP + Orthophosphate → ADP + Diphosphate | cytosol | 2.7.4.1 | sll0290 | -
NDH1_1u: NAD(P)H dehydrogenase (plastoquinone-9 & 4 protons) (thylakoid) | 5 H+ [cytosol] + NADPH [cytosol] + Plastoquinone-9 [thylakoidMembrane] → 4 H+ [thylakoidLumen] + NADP+ [cytosol] + Plastoquinol-9 [thylakoidMembrane] | several | 1.6.5.3 | sll0831 and sll1220 and sll1221 and sll1223 and slr1281 and sll1732 and sll0520 and sll0027 and ssr1386 and slr0844 and sll0223 and sll1733 and sll0522 and sll0519 and slr1291 and slr0331 and sll0521 and sll0026 and slr1279 and slr0261 and slr1280 and slr1623 and sll1262 and slr2007 and slr2009 and ssl0352 | -
NDH1_3u: Active co2 transporter facilitator (thylakoid) | CO2 [periplasm] + 4 H+ [cytosol] + H2O [cytosol] + NADPH [cytosol] + Plastoquinone-9 [thylakoidMembrane] → 4 H+ [thylakoidLumen] + HCO3 [cytosol] + NADP+ [cytosol] + Plastoquinol-9 [thylakoidMembrane] | several | 1.6.5.3 | sll8031 and sll1735 and sll1220 and sll1221 and sll1223 and slr1281 and sll1732 and sll0520 and sll0027 and ssr1386 and slr0844 and sll0223 and sll1733 and sll1734 and sll0522 and sll0519 and slr1291 and slr0331 and sll0521 and sll0026 and slr1279 and slr0261 and slr1280 and slr1623 and sll1262 and slr2007 and slr2009 and ssl0352 and slr1302 | -
NDH2_syn: NADH dehydrogenase 2 (plastoquinone-9) (thylakoid) | H+ [cytosol] + NADH [cytosol] + Plastoquinone-9 [thylakoidMembrane] → NAD+ [cytosol] + Plastoquinol-9 [thylakoidMembrane] | several | 1.6.99.3 | sll1484 or slr0851 or slr1743 | -
CYO1b2pp_syn: cytochrome c oxidase, synechocystis (2 protons periplasm) | 4 H+ [cytosol] + 0.5 Oxygen [cytosol] + 2 Reduced plastocyanin [periplasm] → 2 H+ [periplasm] + H2O [cytosol] + 2 Oxidized plastocyanin [periplasm] | several | 1.9.3.1 | (sll0813 or slr1136) and (slr2082 or slr1137) and (slr2083 or slr1138) | -
SOPSI_red: superoxide at PSI(680nm) | Photons with 680nm wavelength [thylakoidMembrane] + Oxygen [thylakoidLumen] + Uncharged reaction centre of the Photosystem I [thylakoidMembrane] → O2. [cytosol] + Positive charged reaction centre of the Photosystem I [thylakoidMembrane] | several | - | sll0226 and (sll0629 or ssr0390) and sll0634 and sll0819 and slr0171 and slr0737 and slr0823 and slr1655 and slr1834 and slr1835 and sml0008 and smr0004 and smr0005 and ssl0563 and ssr2831 | -
SOR: superoxide oxidoreductase | 2 H+ + 2 O2. → Hydrogen peroxide + Oxygen | cytosol | 1.15.1.1 | slr1516 | -
SOPSI_blue: superoxide at PSI (438nm) | Photons with 438nm wavelength [thylakoidMembrane] + Oxygen [thylakoidLumen] + Uncharged reaction centre of the Photosystem I [thylakoidMembrane] → O2. [cytosol] + Positive charged reaction centre of the Photosystem I [thylakoidMembrane] | several | - | sll0226 and (sll0629 or ssr0390) and sll0634 and sll0819 and slr0171 and slr0737 and slr0823 and slr1655 and slr1834 and slr1835 and sml0008 and smr0004 and smr0005 and ssl0563 and ssr2831 | -
SOPSII: super oxide generation at PSII | Oxygen [thylakoidLumen] + Internal bound semiquinone radical of the Photosystem II [thylakoidMembrane] → O2. [cytosol] + Internal bound plastoquinone of the Photosystem II [thylakoidMembrane] | several | - | sll0258 and sll0427 and sll0849 and sll0851 and sll1194 and sll1398 and sll1418 and sll1867 and slr0906 and slr0927 and slr1181 and slr1311 and slr1645 and slr1739 and slr2034 and sml0001 and sml0002 and sml0003 and sml0005 and sml0007 and smr0001 and smr0006 and smr0007 and smr0008 and smr0009 and ssl2598 and ssr3451 and sll0217 and sll0219 | -
ATPSu: ATP synthetase (thylakoid) | 3 ADP [cytosol] + 14 H+ [thylakoidLumen] + 3 Orthophosphate [cytosol] → 3 ATP [cytosol] + 11 H+ [cytosol] + 3 H2O [cytosol] | several | 3.6.3.14 | sll1321 and sll1327 and sll1323 and sll1322 and ssl2615 and sll1324 and sll1325 and sll1326 and slr1329 and slr1330 | -
ATPS4rpp: ATP synthase (four protons for one ATP) (periplasm) | 3 ADP [cytosol] + 14 H+ [periplasm] + 3 Orthophosphate [cytosol] → 3 ATP [cytosol] + 11 H+ [cytosol] + 3 H2O [cytosol] | several | 3.6.3.14 | sll1321 and sll1327 and sll1323 and sll1322 and ssl2615 and sll1324 and sll1325 and sll1326 and slr1329 and slr1330 | -
SUCDu_syn: succinate dehydrogenase (thylakoid) | Plastoquinone-9 [thylakoidMembrane] + Succinate [cytosol] → Fumarate [cytosol] + Plastoquinol-9 [thylakoidMembrane] | several | 1.3.99.1 | sll0823 and sll1625 and slr1233 | -
NADH5: NADH dehydrogenase (ubiquinone-8 ) | H+ + NADH + Ubiquinone-8 → NAD+ + Ubiquinol-8 | cytosol | 1.6.5.3 | (slr0851) or (slr1743) or (sll1484) or (sll0223) | -
SUCDi: succinate dehydrogenase (irreversible) | Succinate + Ubiquinone-8 → Fumarate + Ubiquinol-8 | cytosol | 1.3.99.1 | slr1233 and sll0823 and sll1625 | -
CYO1bpp_syn: cytochrome c oxidase, synechocystis (2 protons) | 4 H+ [cytosol] + 2 Ferrocytochrome c6 [periplasm] + 0.5 Oxygen [cytosol] → 2 H+ [periplasm] + 2 Ferricytochrome c6 [periplasm] + H2O [cytosol] | several | 1.9.3.1 | (slr1137 or slr2082) and (sll0813 or slr1136) and (slr1138 or slr2083) | -
NDH1_1p: NAD(P)H dehydrogenase (plastoquinone-9 & 4 protons) (periplasm) | 5 H+ [cytosol] + NADPH [cytosol] + Plastoquinone-9 [cytosolicMembrane] → 4 H+ [periplasm] + NADP+ [cytosol] + Plastoquinol-9 [cytosolicMembrane] | several | 1.6.5.3 | sll8031 and sll1220 and sll1221 and sll1223 and slr1281 and sll0520 and ssr1386 and slr0844 and sll0223 and sll0522 and sll0519 and slr1291 and slr0331 and sll0521 and slr1279 and slr0261 and slr1280 and slr1623 and sll1262 and slr2007 and slr2009 and ssl0352 | -
CYTBDpp: cytochrome oxidase bd (2 protons) (periplasm) | 4 H+ [cytosol] + Oxygen [cytosol] + 2 Plastoquinol-9 [cytosolicMembrane] → 4 H+ [periplasm] + 2 H2O [cytosol] + 2 Plastoquinone-9 [cytosolicMembrane] | several | 1.10.3.- | slr1379 and slr1380 | -
NDH1_4pp: Active co2 transporter facilitator (periplasm) | CO2 [periplasm] + 4 H+ [cytosol] + H2O [cytosol] + NADPH [cytosol] + Plastoquinone-9 [cytosolicMembrane] → 4 H+ [periplasm] + HCO3 [cytosol] + NADP+ [cytosol] + Plastoquinol-9 [cytosolicMembrane] | several | 1.6.5.3 | sll8031 and sll1735 and sll1220 and sll1221 and sll1223 and slr1281 and sll1732 and sll0520 and sll0027 and ssr1386 and slr0844 and sll0223 and sll1733 and sll1734 and sll0522 and sll0519 and slr1291 and slr0331 and sll0521 and sll0026 and slr1279 and slr0261 and slr1280 and slr1623 and sll1262 and slr2007 and slr2009 and ssl0352 and slr1302 | -
NDH2_1p: NADH dehydrogenase 2 (plastoquinone-9) (periplasm) | H+ [cytosol] + NADH [cytosol] + Plastoquinone-9 [cytosolicMembrane] → NAD+ [cytosol] + Plastoquinol-9 [cytosolicMembrane] | several | 1.6.99.3 | sll1484 or slr0851 or slr1743 | -